Escherichia coli str. K-12 substr. MG1655 merged with RP_model_1_1 (brsynth/rptools), a genome-scale metabolic model of Escherichia coli K-12: subsystems with one or two reactions (part 1 of 4)
The model file names no subsystems; reactions are grouped by the subsystem or pathway that their identifiers have in BiGG, VMH, KEGG or MetaCyc, so a group may be only a fragment of its pathway.

metacyc:hydroxymethylpyrimidine salvage
1. R10A77C5A, EC 2.7.1.49
   ATP + 4-amino-5-hydroxymethyl-2-methylpyrimidine -> H(+) + ADP + 4-amino-2-methyl-5-(phosphooxymethyl)pyrimidine  (cytoplasm)
   Genes: PDXK_ECOLI or THID_ECOLI
2. R81D753DC, EC 2.7.4.7
   ATP + 4-amino-2-methyl-5-(phosphooxymethyl)pyrimidine -> 4-amino-2-methyl-5-(diphosphonooxymethyl)pyrimidine + ADP  (cytoplasm)
   Genes: THID_ECOLI

metacyc:thiamine diphosphate biosynthesis IV (eukaryotes)
1. R13F29A9B, EC 2.5.1.3
   H(+) + 4-amino-2-methyl-5-(diphosphonooxymethyl)pyrimidine + 4-methyl-5-(2-phosphonooxyethyl)-thiazole -> diphosphate + thiamine phosphate  (cytoplasm)
   Genes: THIE_ECOLI

metacyc:L-carnitine degradation I
1. R166C05C6, EC 4.2.1.149
   (R)-carnitinyl-CoA <-> H2O + crotonobetainyl-CoA  (cytoplasm)
   Genes: CAID_ECOLI
2. R5A6144FD, EC 2.8.3.21
   (R)-carnitinyl-CoA + 4-(trimethylamino)butanoate <-> (R)-carnitine + gamma-butyrobetainyl-CoA  (cytoplasm)
   Genes: CAIB_ECOLI

kegg:Benzoxazinoid biosynthesis
1. R166F3A71, EC 4.1.2.8, 4.2.1.20
   (1S,2R)-1-C-(indol-3-yl)glycerol 3-phosphate -> indole + D-glyceraldehyde 3-phosphate  (cytoplasm)
   Genes: TRPA_ECOLI and TRPB_ECOLI

metacyc:DIBOA-glucoside biosynthesis
1. R166F3A71, EC 4.1.2.8, 4.2.1.20
   (1S,2R)-1-C-(indol-3-yl)glycerol 3-phosphate -> indole + D-glyceraldehyde 3-phosphate  (cytoplasm)
   Genes: TRPA_ECOLI and TRPB_ECOLI

metacyc:TRYPSYN-RXN
1. R166F3A71, EC 4.1.2.8, 4.2.1.20
   (1S,2R)-1-C-(indol-3-yl)glycerol 3-phosphate -> indole + D-glyceraldehyde 3-phosphate  (cytoplasm)
   Genes: TRPA_ECOLI and TRPB_ECOLI
2. RA28EF8C0, EC 4.2.1.122, 4.2.1.20
   indole + L-serine -> H2O + L-tryptophan  (cytoplasm)
   Genes: TRPA_ECOLI and TRPB_ECOLI

metacyc:L-valine degradation I
1. R16FBD0E6, EC 2.6.1.42, 2.6.1.6
   L-valine + 2-oxoglutarate <-> 3-methyl-2-oxobutanoate + L-glutamate  (cytoplasm)
   Genes: ILVE_ECOLI

metacyc:L-valine degradation II
1. R16FBD0E6, EC 2.6.1.42, 2.6.1.6
   L-valine + 2-oxoglutarate <-> 3-methyl-2-oxobutanoate + L-glutamate  (cytoplasm)
   Genes: ILVE_ECOLI

seed:Valine degradation
1. R16FBD0E6, EC 2.6.1.42, 2.6.1.6
   L-valine + 2-oxoglutarate <-> 3-methyl-2-oxobutanoate + L-glutamate  (cytoplasm)
   Genes: ILVE_ECOLI

seed:Valine degradation/IsobutyrylCoA to Methylmalonate semialdehyde
1. R16FBD0E6, EC 2.6.1.42, 2.6.1.6
   L-valine + 2-oxoglutarate <-> 3-methyl-2-oxobutanoate + L-glutamate  (cytoplasm)
   Genes: ILVE_ECOLI

seed:Valine degradation/Methylmalonate semialdehyde to PropanoylCoA
1. R16FBD0E6, EC 2.6.1.42, 2.6.1.6
   L-valine + 2-oxoglutarate <-> 3-methyl-2-oxobutanoate + L-glutamate  (cytoplasm)
   Genes: ILVE_ECOLI

seed:Valine degradation/Valine to IsobutyrylCoA
1. R16FBD0E6, EC 2.6.1.42, 2.6.1.6
   L-valine + 2-oxoglutarate <-> 3-methyl-2-oxobutanoate + L-glutamate  (cytoplasm)
   Genes: ILVE_ECOLI

metacyc:ethanolamine utilization
1. R1872D5AE, EC 4.3.1.7
   ethanolamine -> NH4(+) + acetaldehyde  (cytoplasm)
   Genes: EUTB_ECOLI and EUTC_ECOLI

metacyc:L-asparagine biosynthesis II
1. R18775C3C, EC 6.3.1.1, 6.3.5.4
   NH4(+) + ATP + L-aspartate -> H(+) + diphosphate + AMP + L-asparagine  (cytoplasm)
   Genes: ASNA_ECOLI

metacyc:biotin biosynthesis from 8-amino-7-oxononanoate I
1. R18C19F4, EC 2.6.1.62
   7,8-diaminononanoate + S-adenosyl-4-methylthio-2-oxobutanoate <-> 8-amino-7-oxononanoate + S-adenosyl-L-methionine  (cytoplasm)
   Genes: BIOA_ECOLI
2. REE0758A9, EC 6.3.3.3
   7,8-diaminononanoate + CO2 + ATP -> 3 H(+) + dethiobiotin + ADP + phosphate  (cytoplasm)
   Genes: BIOD1_ECOLI

metacyc:RXN-14249
1. RCBAE738C, EC 1.1.1.103
   L-threonine + NAD(+) -> H(+) + NADH + (2S)-2-amino-3-oxobutanoate  (cytoplasm)
   Genes: TDH_ECOLI
2. R18E86EAA, EC 1.1.1.381
   H(+) + (2S)-2-amino-3-oxobutanoate -> aminoacetone + CO2  (cytoplasm)
   Genes: none (spontaneous)

metacyc:RXN-16001
1. R18E86EAA, EC 1.1.1.381
   H(+) + (2S)-2-amino-3-oxobutanoate -> aminoacetone + CO2  (cytoplasm)
   Genes: none (spontaneous)
2. RC429C12A, EC 1.1.1.381
   H(+) + (2S)-2-amino-3-oxobutanoate + NADPH <-> L-allo-threonine + NADP(+)  (cytoplasm)
   Genes: YDFG_ECOLI

metacyc:aminopropanol phosphate biosynthesis II
1. RCBAE738C, EC 1.1.1.103
   L-threonine + NAD(+) -> H(+) + NADH + (2S)-2-amino-3-oxobutanoate  (cytoplasm)
   Genes: TDH_ECOLI
2. R18E86EAA, EC 1.1.1.381
   H(+) + (2S)-2-amino-3-oxobutanoate -> aminoacetone + CO2  (cytoplasm)
   Genes: none (spontaneous)

metacyc:sulfate reduction I (assimilatory)
1. R190201DD, EC 1.8.4.8
   3'-phosphoadenylyl sulfate + thioredoxin -> H(+) + sulfite + thioredoxin disulfide + adenosine 3',5'-bisphosphate  (cytoplasm)
   Genes: (CYSH_ECOLI and THIO2_ECOLI) or (CYSH_ECOLI and THIO_ECOLI)
2. R5CD85618, EC 1.8.1.2
   4 H(+) + sulfite + 3 NADPH -> 3 H2O + 3 NADP(+) + hydrogen sulfide  (cytoplasm)
   Genes: CYSI_ECOLI and CYSJ_ECOLI

ORN transport
1. R19CFFD43, EC 3.6.3.21
   H2O [cytoplasm] + ATP [cytoplasm] + L-ornithine [periplasmic space] -> H(+) [cytoplasm] + ADP [cytoplasm] + L-ornithine [cytoplasm] + phosphate [cytoplasm]
   Genes: ARGT_ECOLI and HISM_ECOLI and HISP_ECOLI and HISQ_ECOLI

metacyc:aldoxime degradation
1. R1AB5D34A, EC 3.5.1.19
   H2O + nicotinamide -> NH4(+) + nicotinate  (cytoplasm)
   Genes: PNCA_ECOLI

kegg:Aflatoxin biosynthesis
1. R1BD00C68, EC 6.4.1.2
   acetyl-CoA + ATP + hydrogencarbonate -> H(+) + malonyl-CoA + ADP + phosphate  (cytoplasm)
   Genes: ACCA_ECOLI and ACCC_ECOLI and ACCD_ECOLI and BCCP_ECOLI

metacyc:candicidin biosynthesis
1. R1BD00C68, EC 6.4.1.2
   acetyl-CoA + ATP + hydrogencarbonate -> H(+) + malonyl-CoA + ADP + phosphate  (cytoplasm)
   Genes: ACCA_ECOLI and ACCC_ECOLI and ACCD_ECOLI and BCCP_ECOLI

metacyc:glyoxylate assimilation
1. R1BD00C68, EC 6.4.1.2
   acetyl-CoA + ATP + hydrogencarbonate -> H(+) + malonyl-CoA + ADP + phosphate  (cytoplasm)
   Genes: ACCA_ECOLI and ACCC_ECOLI and ACCD_ECOLI and BCCP_ECOLI

metacyc:jadomycin biosynthesis
1. R1BD00C68, EC 6.4.1.2
   acetyl-CoA + ATP + hydrogencarbonate -> H(+) + malonyl-CoA + ADP + phosphate  (cytoplasm)
   Genes: ACCA_ECOLI and ACCC_ECOLI and ACCD_ECOLI and BCCP_ECOLI

PEP-dependent transporter
1. R1CB11606
   D-sorbitol [periplasmic space] + phosphoenolpyruvate [cytoplasm] -> pyruvate [cytoplasm] + D-sorbitol 6-phosphate [cytoplasm]
   Genes: PT1_ECOLI and PTHA_ECOLI and PTHB_ECOLI and PTHC_ECOLI and PTHP_ECOLI

metacyc:methylglyoxal degradation VI
1. R1CDED4D0, EC 1.1.1.78, 1.1.1.79
   H(+) + NADH + 2-oxopropanal -> NAD(+) + (R)-lactaldehyde  (cytoplasm)
   Genes: GLDA_ECOLI
2. RCD571459, EC 1.1.1.77
   H(+) + NADH + (R)-lactaldehyde <-> NAD(+) + (R)-propane-1,2-diol  (cytoplasm)

metacyc:thiazole biosynthesis I (facultative anaerobic bacteria)
1. R1D0E6BA2, EC 2.2.1.7
   H(+) + pyruvate + D-glyceraldehyde 3-phosphate -> CO2 + 1-deoxy-D-xylulose 5-phosphate  (cytoplasm)
   Genes: DXS_ECOLI

metacyc:thiazole biosynthesis II (aerobic bacteria)
1. R1D0E6BA2, EC 2.2.1.7
   H(+) + pyruvate + D-glyceraldehyde 3-phosphate -> CO2 + 1-deoxy-D-xylulose 5-phosphate  (cytoplasm)
   Genes: DXS_ECOLI

metacyc:L-citrulline degradation
1. R1D273CBA, EC 2.7.2.2
   CO2 + NH4(+) + ATP <-> 2 H(+) + carbamoyl phosphate + ADP  (cytoplasm)
   Genes: ARCC_ECOLI or ARCL_ECOLI or ARCM_ECOLI
2. R70ADAFAA, EC 2.1.3.3
   carbamoyl phosphate + L-ornithine <-> H(+) + L-citrulline + phosphate  (cytoplasm)
   Genes: OTC1_ECOLI or OTC2_ECOLI

metacyc:CARBPSYN-RXN
1. R1D91677F, EC 1.4.1.13, 1.4.7.1, 3.5.1.2, 3.5.1.38, 4.3.3.6, 6.3.4.2, 6.3.5.2, 6.3.5.4, 6.3.5.5
   H2O + L-glutamine -> NH4(+) + L-glutamate  (cytoplasm)
   Genes: GLSA1_ECOLI or GLSA2_ECOLI or PABB_ECOLI
2. R288ABFC2, EC 1.4.1.13, 1.4.7.1, 3.5.1.2, 3.5.1.38, 4.3.3.6, 6.3.4.2, 6.3.5.2, 6.3.5.4, 6.3.5.5
   H2O + L-glutamine -> NH4(+) + L-glutamate  (periplasmic space)
   Genes: ASPG2_ECOLI

metacyc:CTPSYN-RXN
1. R1D91677F, EC 1.4.1.13, 1.4.7.1, 3.5.1.2, 3.5.1.38, 4.3.3.6, 6.3.4.2, 6.3.5.2, 6.3.5.4, 6.3.5.5
   H2O + L-glutamine -> NH4(+) + L-glutamate  (cytoplasm)
   Genes: GLSA1_ECOLI or GLSA2_ECOLI or PABB_ECOLI
2. R288ABFC2, EC 1.4.1.13, 1.4.7.1, 3.5.1.2, 3.5.1.38, 4.3.3.6, 6.3.4.2, 6.3.5.2, 6.3.5.4, 6.3.5.5
   H2O + L-glutamine -> NH4(+) + L-glutamate  (periplasmic space)
   Genes: ASPG2_ECOLI

metacyc:GLUTAMATE-SYNTHASE-FERREDOXIN-RXN
1. R1D91677F, EC 1.4.1.13, 1.4.7.1, 3.5.1.2, 3.5.1.38, 4.3.3.6, 6.3.4.2, 6.3.5.2, 6.3.5.4, 6.3.5.5
   H2O + L-glutamine -> NH4(+) + L-glutamate  (cytoplasm)
   Genes: GLSA1_ECOLI or GLSA2_ECOLI or PABB_ECOLI
2. R288ABFC2, EC 1.4.1.13, 1.4.7.1, 3.5.1.2, 3.5.1.38, 4.3.3.6, 6.3.4.2, 6.3.5.2, 6.3.5.4, 6.3.5.5
   H2O + L-glutamine -> NH4(+) + L-glutamate  (periplasmic space)
   Genes: ASPG2_ECOLI

metacyc:GLUTAMIDOTRANS-RXN
1. R1D91677F, EC 1.4.1.13, 1.4.7.1, 3.5.1.2, 3.5.1.38, 4.3.3.6, 6.3.4.2, 6.3.5.2, 6.3.5.4, 6.3.5.5
   H2O + L-glutamine -> NH4(+) + L-glutamate  (cytoplasm)
   Genes: GLSA1_ECOLI or GLSA2_ECOLI or PABB_ECOLI
2. R288ABFC2, EC 1.4.1.13, 1.4.7.1, 3.5.1.2, 3.5.1.38, 4.3.3.6, 6.3.4.2, 6.3.5.2, 6.3.5.4, 6.3.5.5
   H2O + L-glutamine -> NH4(+) + L-glutamate  (periplasmic space)
   Genes: ASPG2_ECOLI

metacyc:GMP-SYN-GLUT-RXN
1. R1D91677F, EC 1.4.1.13, 1.4.7.1, 3.5.1.2, 3.5.1.38, 4.3.3.6, 6.3.4.2, 6.3.5.2, 6.3.5.4, 6.3.5.5
   H2O + L-glutamine -> NH4(+) + L-glutamate  (cytoplasm)
   Genes: GLSA1_ECOLI or GLSA2_ECOLI or PABB_ECOLI
2. R288ABFC2, EC 1.4.1.13, 1.4.7.1, 3.5.1.2, 3.5.1.38, 4.3.3.6, 6.3.4.2, 6.3.5.2, 6.3.5.4, 6.3.5.5
   H2O + L-glutamine -> NH4(+) + L-glutamate  (periplasmic space)
   Genes: ASPG2_ECOLI

metacyc:L-glutamine degradation I
1. R1D91677F, EC 1.4.1.13, 1.4.7.1, 3.5.1.2, 3.5.1.38, 4.3.3.6, 6.3.4.2, 6.3.5.2, 6.3.5.4, 6.3.5.5
   H2O + L-glutamine -> NH4(+) + L-glutamate  (cytoplasm)
   Genes: GLSA1_ECOLI or GLSA2_ECOLI or PABB_ECOLI
2. R288ABFC2, EC 1.4.1.13, 1.4.7.1, 3.5.1.2, 3.5.1.38, 4.3.3.6, 6.3.4.2, 6.3.5.2, 6.3.5.4, 6.3.5.5
   H2O + L-glutamine -> NH4(+) + L-glutamate  (periplasmic space)
   Genes: ASPG2_ECOLI

metacyc:RXN-11322
1. R1D91677F, EC 1.4.1.13, 1.4.7.1, 3.5.1.2, 3.5.1.38, 4.3.3.6, 6.3.4.2, 6.3.5.2, 6.3.5.4, 6.3.5.5
   H2O + L-glutamine -> NH4(+) + L-glutamate  (cytoplasm)
   Genes: GLSA1_ECOLI or GLSA2_ECOLI or PABB_ECOLI
2. R288ABFC2, EC 1.4.1.13, 1.4.7.1, 3.5.1.2, 3.5.1.38, 4.3.3.6, 6.3.4.2, 6.3.5.2, 6.3.5.4, 6.3.5.5
   H2O + L-glutamine -> NH4(+) + L-glutamate  (periplasmic space)
   Genes: ASPG2_ECOLI

metacyc:L-rhamnose degradation I
1. R1E20920E, EC 4.1.2.19
   L-rhamnulose 1-phosphate <-> (S)-lactaldehyde + dihydroxyacetone phosphate  (cytoplasm)
   Genes: RHAD_ECOLI

metacyc:L-threonine degradation IV
1. R1E93863E, EC 4.1.2.48, 4.1.2.5
   L-threonine -> glycine + acetaldehyde  (cytoplasm)
   Genes: GLYA_ECOLI or LTAE_ECOLI
2. R60B0BE3, EC 1.2.1.10
   CoA + acetaldehyde + NAD(+) <-> H(+) + NADH + acetyl-CoA  (cytoplasm)
   Genes: ACDH_ECOLI or ADHE_ECOLI

metacyc:glycine biosynthesis IV
1. R1E93863E, EC 4.1.2.48, 4.1.2.5
   L-threonine -> glycine + acetaldehyde  (cytoplasm)
   Genes: GLYA_ECOLI or LTAE_ECOLI

Transport, Endoplasmic Reticular
1. R1EEDCA0
   D-glucopyranose 6-phosphate [periplasmic space] <-> D-glucopyranose 6-phosphate [extracellular region]
   Genes: OMPC_ECOLI or OMPF_ECOLI or OMPN_ECOLI or PHOE_ECOLI
2. R5F2A86E1
   D-glucuronate [periplasmic space] <-> D-glucuronate [extracellular region]
   Genes: OMPC_ECOLI or OMPF_ECOLI or OMPN_ECOLI or PHOE_ECOLI

kegg:Monobactam biosynthesis
1. R1F73F81, EC 2.7.2.4
   4-phospho-L-aspartate + ADP <-> ATP + L-aspartate  (cytoplasm)
   Genes: AK1H_ECOLI or AK2H_ECOLI or AK3_ECOLI

metacyc:L-homoserine biosynthesis
1. R1F73F81, EC 2.7.2.4
   4-phospho-L-aspartate + ADP <-> ATP + L-aspartate  (cytoplasm)
   Genes: AK1H_ECOLI or AK2H_ECOLI or AK3_ECOLI
2. RBA7B9632, EC 1.2.1.11
   H(+) + 4-phospho-L-aspartate + NADPH <-> L-aspartate 4-semialdehyde + NADP(+) + phosphate  (cytoplasm)
   Genes: DHAS_ECOLI

metacyc:ectoine biosynthesis
1. R1F73F81, EC 2.7.2.4
   4-phospho-L-aspartate + ADP <-> ATP + L-aspartate  (cytoplasm)
   Genes: AK1H_ECOLI or AK2H_ECOLI or AK3_ECOLI
2. RBA7B9632, EC 1.2.1.11
   H(+) + 4-phospho-L-aspartate + NADPH <-> L-aspartate 4-semialdehyde + NADP(+) + phosphate  (cytoplasm)
   Genes: DHAS_ECOLI

metacyc:grixazone biosynthesis
1. R1F73F81, EC 2.7.2.4
   4-phospho-L-aspartate + ADP <-> ATP + L-aspartate  (cytoplasm)
   Genes: AK1H_ECOLI or AK2H_ECOLI or AK3_ECOLI
2. RBA7B9632, EC 1.2.1.11
   H(+) + 4-phospho-L-aspartate + NADPH <-> L-aspartate 4-semialdehyde + NADP(+) + phosphate  (cytoplasm)
   Genes: DHAS_ECOLI

metacyc:norspermidine biosynthesis
1. R1F73F81, EC 2.7.2.4
   4-phospho-L-aspartate + ADP <-> ATP + L-aspartate  (cytoplasm)
   Genes: AK1H_ECOLI or AK2H_ECOLI or AK3_ECOLI
2. RBA7B9632, EC 1.2.1.11
   H(+) + 4-phospho-L-aspartate + NADPH <-> L-aspartate 4-semialdehyde + NADP(+) + phosphate  (cytoplasm)
   Genes: DHAS_ECOLI

metacyc:spermidine biosynthesis II
1. R1F73F81, EC 2.7.2.4
   4-phospho-L-aspartate + ADP <-> ATP + L-aspartate  (cytoplasm)
   Genes: AK1H_ECOLI or AK2H_ECOLI or AK3_ECOLI
2. RBA7B9632, EC 1.2.1.11
   H(+) + 4-phospho-L-aspartate + NADPH <-> L-aspartate 4-semialdehyde + NADP(+) + phosphate  (cytoplasm)
   Genes: DHAS_ECOLI

kegg:D-Alanine metabolism
1. R20F27F8B, EC 5.1.1.1
   D-alanine <-> L-alanine  (cytoplasm)
   Genes: ALR1_ECOLI or ALR2_ECOLI
2. RBEF6EB74, EC 6.3.2.4
   2 D-alanine + ATP <-> H(+) + D-alanyl-D-alanine + ADP + phosphate  (cytoplasm)
   Genes: DDLA_ECOLI or DDLB_ECOLI

metacyc:L-alanine degradation I
1. R20F27F8B, EC 5.1.1.1
   D-alanine <-> L-alanine  (cytoplasm)
   Genes: ALR1_ECOLI or ALR2_ECOLI

metacyc:RXN-17801
1. R22AE9BBB
   H(+) [periplasmic space] <-> H(+) [extracellular region]
   Genes: OMPC_ECOLI or OMPF_ECOLI or OMPN_ECOLI or PHOE_ECOLI

metacyc:RXN0-5268
1. R22AE9BBB
   H(+) [periplasmic space] <-> H(+) [extracellular region]
   Genes: OMPC_ECOLI or OMPF_ECOLI or OMPN_ECOLI or PHOE_ECOLI

metacyc:TRANS-RXN-240
1. R22AE9BBB
   H(+) [periplasmic space] <-> H(+) [extracellular region]
   Genes: OMPC_ECOLI or OMPF_ECOLI or OMPN_ECOLI or PHOE_ECOLI

metacyc:L-arabinose degradation I
1. R23491995, EC 2.7.1.16
   ATP + L-ribulose -> H(+) + ADP + L-ribulose 5-phosphate  (cytoplasm)
   Genes: ARAB_ECOLI
2. R3141C59B, EC 5.1.3.4
   D-xylulose 5-phosphate <-> L-ribulose 5-phosphate  (cytoplasm)
   Genes: ARAD_ECOLI or SGBE_ECOLI or ULAF_ECOLI

Secondary transporters
1. R23A564F3
   H(+) [periplasmic space] + 2-dehydro-3-deoxy-D-gluconate [periplasmic space] <-> H(+) [cytoplasm] + 2-dehydro-3-deoxy-D-gluconate [cytoplasm]
   Genes: KDGT_ECOLI
2. RAED59148
   Ca(2+) [periplasmic space] + Na(+) [cytoplasm] <-> Ca(2+) [cytoplasm] + Na(+) [periplasmic space]
   Genes: YRBG_ECOLI

metacyc:enterobacterial common antigen biosynthesis
1. R23CCA87, EC 2.4.1.180
   N-acetyl-alpha-D-glucosaminyl-1-diphospho-di-trans,octa-cis-undecaprenol + UDP-N-acetyl-D-mannosaminouronic acid -> H(+) + UDP + beta-D-ManNAcA-(1->4)-alpha-D-GlcNAc-1-diphospho-di-trans,octa-cis-undecaprenol  (cytoplasm)
   Genes: WECG_ECOLI

metacyc:formaldehyde assimilation II (RuMP Cycle)
1. R243773E7, EC 5.1.3.1
   D-ribulose 5-phosphate <-> D-xylulose 5-phosphate  (cytoplasm)
   Genes: RPE_ECOLI or SGCE_ECOLI

metacyc:pentose phosphate pathway (non-oxidative branch)
1. R243773E7, EC 5.1.3.1
   D-ribulose 5-phosphate <-> D-xylulose 5-phosphate  (cytoplasm)
   Genes: RPE_ECOLI or SGCE_ECOLI

metacyc:pentose phosphate pathway (partial)
1. R243773E7, EC 5.1.3.1
   D-ribulose 5-phosphate <-> D-xylulose 5-phosphate  (cytoplasm)
   Genes: RPE_ECOLI or SGCE_ECOLI

kegg:Aminobenzoate degradation
1. R2460D271, EC 4.2.1.150, 4.2.1.17, 4.2.1.55
   H2O + (2E)-butenoyl-CoA <-> (3S)-hydroxybutanoyl-CoA  (cytoplasm)
   Genes: FADB_ECOLI or FADJ_ECOLI

seed:Polyhydroxybutyrate metabolism
1. R2460D271, EC 4.2.1.150, 4.2.1.17, 4.2.1.55
   H2O + (2E)-butenoyl-CoA <-> (3S)-hydroxybutanoyl-CoA  (cytoplasm)
   Genes: FADB_ECOLI or FADJ_ECOLI
2. RDE884053, EC 1.1.1.35
   (3S)-hydroxybutanoyl-CoA + NAD(+) -> H(+) + NADH + acetoacetyl-CoA  (cytoplasm)
   Genes: FADB_ECOLI or FADJ_ECOLI

seed:Polyhydroxybutyrate metabolism/Acetoacetate to R 3 HydroxybutanoylCoA
1. R2460D271, EC 4.2.1.150, 4.2.1.17, 4.2.1.55
   H2O + (2E)-butenoyl-CoA <-> (3S)-hydroxybutanoyl-CoA  (cytoplasm)
   Genes: FADB_ECOLI or FADJ_ECOLI
2. RDE884053, EC 1.1.1.35
   (3S)-hydroxybutanoyl-CoA + NAD(+) -> H(+) + NADH + acetoacetyl-CoA  (cytoplasm)
   Genes: FADB_ECOLI or FADJ_ECOLI

seed:Polyhydroxybutyrate metabolism/CrotonoylCoA to R 3 HydroxybutanoylCoA
1. R2460D271, EC 4.2.1.150, 4.2.1.17, 4.2.1.55
   H2O + (2E)-butenoyl-CoA <-> (3S)-hydroxybutanoyl-CoA  (cytoplasm)
   Genes: FADB_ECOLI or FADJ_ECOLI
2. RDE884053, EC 1.1.1.35
   (3S)-hydroxybutanoyl-CoA + NAD(+) -> H(+) + NADH + acetoacetyl-CoA  (cytoplasm)
   Genes: FADB_ECOLI or FADJ_ECOLI

seed:Polyhydroxybutyrate metabolism/Hydroxybutanoyloxybutanoate to Acetoacetate
1. R2460D271, EC 4.2.1.150, 4.2.1.17, 4.2.1.55
   H2O + (2E)-butenoyl-CoA <-> (3S)-hydroxybutanoyl-CoA  (cytoplasm)
   Genes: FADB_ECOLI or FADJ_ECOLI
2. RDE884053, EC 1.1.1.35
   (3S)-hydroxybutanoyl-CoA + NAD(+) -> H(+) + NADH + acetoacetyl-CoA  (cytoplasm)
   Genes: FADB_ECOLI or FADJ_ECOLI

seed:Polyhydroxybutyrate metabolism/Polyhydroxybutyrate depolymerization
1. R2460D271, EC 4.2.1.150, 4.2.1.17, 4.2.1.55
   H2O + (2E)-butenoyl-CoA <-> (3S)-hydroxybutanoyl-CoA  (cytoplasm)
   Genes: FADB_ECOLI or FADJ_ECOLI
2. RDE884053, EC 1.1.1.35
   (3S)-hydroxybutanoyl-CoA + NAD(+) -> H(+) + NADH + acetoacetyl-CoA  (cytoplasm)
   Genes: FADB_ECOLI or FADJ_ECOLI

seed:Polyhydroxybutyrate metabolism/Polyhydroxybutyrate polymerization
1. R2460D271, EC 4.2.1.150, 4.2.1.17, 4.2.1.55
   H2O + (2E)-butenoyl-CoA <-> (3S)-hydroxybutanoyl-CoA  (cytoplasm)
   Genes: FADB_ECOLI or FADJ_ECOLI
2. RDE884053, EC 1.1.1.35
   (3S)-hydroxybutanoyl-CoA + NAD(+) -> H(+) + NADH + acetoacetyl-CoA  (cytoplasm)
   Genes: FADB_ECOLI or FADJ_ECOLI

seed:Polyhydroxybutyrate metabolism/S 3 HydroxybutanoylCoA to R 3 HydroxybutanoylCoA
1. R2460D271, EC 4.2.1.150, 4.2.1.17, 4.2.1.55
   H2O + (2E)-butenoyl-CoA <-> (3S)-hydroxybutanoyl-CoA  (cytoplasm)
   Genes: FADB_ECOLI or FADJ_ECOLI
2. RDE884053, EC 1.1.1.35
   (3S)-hydroxybutanoyl-CoA + NAD(+) -> H(+) + NADH + acetoacetyl-CoA  (cytoplasm)
   Genes: FADB_ECOLI or FADJ_ECOLI

metacyc:formaldehyde oxidation I
1. R2579B3B7, EC 1.1.1.363, 1.1.1.49
   D-glucopyranose 6-phosphate + NADP(+) <-> H(+) + 6-phospho-D-glucono-1,5-lactone + NADPH  (cytoplasm)
   Genes: G6PD_ECOLI
2. R3BABACC5, EC 3.1.1.31
   H2O + 6-phospho-D-glucono-1,5-lactone -> H(+) + 6-phospho-D-gluconate  (cytoplasm)
   Genes: 6PGL_ECOLI

metacyc:superpathway of glycolysis and Entner-Doudoroff
1. R2579B3B7, EC 1.1.1.363, 1.1.1.49
   D-glucopyranose 6-phosphate + NADP(+) <-> H(+) + 6-phospho-D-glucono-1,5-lactone + NADPH  (cytoplasm)
   Genes: G6PD_ECOLI
2. R3BABACC5, EC 3.1.1.31
   H2O + 6-phospho-D-glucono-1,5-lactone -> H(+) + 6-phospho-D-gluconate  (cytoplasm)
   Genes: 6PGL_ECOLI

metacyc:L-alanine degradation II (to D-lactate)
1. R98D4EF19, EC 2.6.1.2
   2-oxoglutarate + L-alanine <-> pyruvate + L-glutamate  (cytoplasm)
2. R259D89AB, EC 1.1.1.28
   H(+) + NADH + pyruvate <-> (R)-lactate + NAD(+)  (cytoplasm)
   Genes: DLD_ECOLI or LDHD_ECOLI

metacyc:vancomycin resistance I
1. R259D89AB, EC 1.1.1.28
   H(+) + NADH + pyruvate <-> (R)-lactate + NAD(+)  (cytoplasm)
   Genes: DLD_ECOLI or LDHD_ECOLI
2. RDA9A4C78, EC 3.4.13.22
   H2O + D-alanyl-D-alanine -> 2 D-alanine  (cytoplasm)
   Genes: DDPX_ECOLI

kegg:Acarbose and validamycin biosynthesis
1. R25BDB5A6, EC 2.7.7.24, 2.7.7.9
   H(+) + dTTP + D-glucopyranose 1-phosphate(2-) -> diphosphate + dTDP-alpha-D-glucose  (cytoplasm)
   Genes: RMLA1_ECOLI or RMLA2_ECOLI
2. R7F23AF1F, EC 4.2.1.46
   dTDP-alpha-D-glucose -> H2O + dTDP-4-dehydro-6-deoxy-alpha-D-glucose  (cytoplasm)
   Genes: RMLB1_ECOLI or RMLB2_ECOLI

kegg:Polyketide sugar unit biosynthesis
1. R25BDB5A6, EC 2.7.7.24, 2.7.7.9
   H(+) + dTTP + D-glucopyranose 1-phosphate(2-) -> diphosphate + dTDP-alpha-D-glucose  (cytoplasm)
   Genes: RMLA1_ECOLI or RMLA2_ECOLI
2. R7F23AF1F, EC 4.2.1.46
   dTDP-alpha-D-glucose -> H2O + dTDP-4-dehydro-6-deoxy-alpha-D-glucose  (cytoplasm)
   Genes: RMLB1_ECOLI or RMLB2_ECOLI

metacyc:adenosine deoxyribonucleotides de novo biosynthesis
1. R26362FF0, EC 1.17.4.1
   H(+) + ADP + thioredoxin -> thioredoxin disulfide + H2O + dADP  (cytoplasm)
   Genes: (RIR1_ECOLI and RIR2_ECOLI and THIO2_ECOLI) or (RIR1_ECOLI and RIR2_ECOLI and THIO_ECOLI)
2. R4DB57A1, EC 2.7.4.6
   dATP + ADP <-> ATP + dADP  (cytoplasm)
   Genes: KAD_ECOLI or NDK_ECOLI

metacyc:adenosine deoxyribonucleotides de novo biosynthesis II
1. R26362FF0, EC 1.17.4.1
   H(+) + ADP + thioredoxin -> thioredoxin disulfide + H2O + dADP  (cytoplasm)
   Genes: (RIR1_ECOLI and RIR2_ECOLI and THIO2_ECOLI) or (RIR1_ECOLI and RIR2_ECOLI and THIO_ECOLI)
2. R4DB57A1, EC 2.7.4.6
   dATP + ADP <-> ATP + dADP  (cytoplasm)
   Genes: KAD_ECOLI or NDK_ECOLI

metacyc:2'-deoxymugineic acid phytosiderophore biosynthesis
1. R276A6E5E, EC 2.5.1.6
   H2O + ATP + L-methionine -> diphosphate + S-adenosyl-L-methionine + phosphate  (cytoplasm)
   Genes: METK_ECOLI

metacyc:L-methionine degradation I (to L-homocysteine)
1. R276A6E5E, EC 2.5.1.6
   H2O + ATP + L-methionine -> diphosphate + S-adenosyl-L-methionine + phosphate  (cytoplasm)
   Genes: METK_ECOLI

metacyc:S-adenosyl-L-methionine biosynthesis
1. R276A6E5E, EC 2.5.1.6
   H2O + ATP + L-methionine -> diphosphate + S-adenosyl-L-methionine + phosphate  (cytoplasm)
   Genes: METK_ECOLI

metacyc:S-adenosyl-L-methionine cycle II
1. R276A6E5E, EC 2.5.1.6
   H2O + ATP + L-methionine -> diphosphate + S-adenosyl-L-methionine + phosphate  (cytoplasm)
   Genes: METK_ECOLI

metacyc:ethylene biosynthesis I (plants)
1. R276A6E5E, EC 2.5.1.6
   H2O + ATP + L-methionine -> diphosphate + S-adenosyl-L-methionine + phosphate  (cytoplasm)
   Genes: METK_ECOLI

metacyc:UDP-N-acetylmuramoyl-pentapeptide biosynthesis II (lysine-containing)
1. R27A5E88F, EC 5.1.1.3
   D-glutamate <-> L-glutamate  (cytoplasm)
   Genes: MURI_ECOLI
2. RBEF6EB74, EC 6.3.2.4
   2 D-alanine + ATP <-> H(+) + D-alanyl-D-alanine + ADP + phosphate  (cytoplasm)
   Genes: DDLA_ECOLI or DDLB_ECOLI

metacyc:pyrimidine deoxyribonucleotides dephosphorylation
1. R27F05BF6, EC 3.6.1.12, 3.6.1.65, 3.6.1.9
   H2O + dCTP -> H(+) + diphosphate + dCMP  (cytoplasm)
   Genes: MAZG_ECOLI or NUDG_ECOLI or NUDI_ECOLI
2. R562E14E9, EC 3.6.1.-, 3.6.1.23, 3.6.1.9
   H2O + dUTP -> H(+) + diphosphate + dUMP  (cytoplasm)
   Genes: DUT_ECOLI or NUDI_ECOLI

metacyc:adenosine ribonucleotides de novo biosynthesis
1. R28766662, EC 2.7.4.3
   AMP + ATP <-> 2 ADP  (cytoplasm)
   Genes: KAD_ECOLI
2. RB0A0B888, EC 3.6.3.14
   4 H(+) [periplasmic space] + H(+) [cytoplasm] + ADP [cytoplasm] + phosphate [cytoplasm] <-> 4 H(+) [cytoplasm] + H2O [cytoplasm] + ATP [cytoplasm]
   Genes: (ATP6_ECOLI and ATPA_ECOLI and ATPB_ECOLI and ATPD_ECOLI and ATPE_ECOLI and ATPF_ECOLI and ATPG_ECOLI and ATPL_ECOLI) or (ATP6_ECOLI and ATPA_ECOLI and ATPB_ECOLI and ATPD_ECOLI and ATPE_ECOLI and ATPF_ECOLI and ATPG_ECOLI and ATPL_ECOLI and ATPZ_ECOLI)

Folate Metabolism
1. R288C7600, EC 3.5.1.10
   H2O + (6S)-10-formyltetrahydrofolate -> H(+) + formate + (6S)-5,6,7,8-tetrahydrofolate  (cytoplasm)
   Genes: PURU_ECOLI
2. RE55038BE, EC 2.1.2.10
   glycine + (6S)-5,6,7,8-tetrahydrofolate + NAD(+) -> NADH + CO2 + NH4(+) + (6R)-5,10-methylenetetrahydrofolate  (cytoplasm)
   Genes: DLDH_ECOLI and GCSH_ECOLI and GCSP_ECOLI and GCST_ECOLI

metacyc:GDP-6-deoxy-D-talose biosynthesis
1. R28E1DF48, EC 4.2.1.47
   GDP-alpha-D-mannose -> H2O + GDP-4-dehydro-alpha-D-rhamnose  (cytoplasm)
   Genes: GM4D_ECOLI

metacyc:GDP-D-perosamine biosynthesis
1. R28E1DF48, EC 4.2.1.47
   GDP-alpha-D-mannose -> H2O + GDP-4-dehydro-alpha-D-rhamnose  (cytoplasm)
   Genes: GM4D_ECOLI

metacyc:GDP-D-rhamnose biosynthesis
1. R28E1DF48, EC 4.2.1.47
   GDP-alpha-D-mannose -> H2O + GDP-4-dehydro-alpha-D-rhamnose  (cytoplasm)
   Genes: GM4D_ECOLI

metacyc:GDP-L-colitose biosynthesis
1. R28E1DF48, EC 4.2.1.47
   GDP-alpha-D-mannose -> H2O + GDP-4-dehydro-alpha-D-rhamnose  (cytoplasm)
   Genes: GM4D_ECOLI

metacyc:GDP-L-fucose biosynthesis I (from GDP-D-mannose)
1. R28E1DF48, EC 4.2.1.47
   GDP-alpha-D-mannose -> H2O + GDP-4-dehydro-alpha-D-rhamnose  (cytoplasm)
   Genes: GM4D_ECOLI

metacyc:GDP-mycosamine biosynthesis
1. R28E1DF48, EC 4.2.1.47
   GDP-alpha-D-mannose -> H2O + GDP-4-dehydro-alpha-D-rhamnose  (cytoplasm)
   Genes: GM4D_ECOLI

seed:Colanic acid biosynthesis
1. R28E1DF48, EC 4.2.1.47
   GDP-alpha-D-mannose -> H2O + GDP-4-dehydro-alpha-D-rhamnose  (cytoplasm)
   Genes: GM4D_ECOLI

seed:Colanic acid biosynthesis/GDP mannose to GDP fucose
1. R28E1DF48, EC 4.2.1.47
   GDP-alpha-D-mannose -> H2O + GDP-4-dehydro-alpha-D-rhamnose  (cytoplasm)
   Genes: GM4D_ECOLI

metacyc:L-aspartate degradation II
1. R57BBA729, EC 2.6.1.1
   2-oxoglutarate + L-aspartate <-> oxaloacetate + L-glutamate  (cytoplasm)
   Genes: AAT_ECOLI
2. R29CE564, EC 1.1.1.299, 1.1.1.37
   H(+) + NADH + oxaloacetate <-> NAD(+) + (S)-malate  (cytoplasm)
   Genes: MDH_ECOLI

metacyc:allantoin degradation to glyoxylate II
1. R29E5F92A, EC 3.5.1.116, 3.5.3.19
   2 H(+) + H2O + (S)-ureidoglycolate -> CO2 + 2 NH4(+) + glyoxylate  (cytoplasm)
   Genes: ALLA_ECOLI

metacyc:L-glutamine biosynthesis I
1. R2A514FF5, EC 6.3.1.2
   NH4(+) + ATP + L-glutamate -> H(+) + L-glutamine + ADP + phosphate  (cytoplasm)
   Genes: GLN1B_ECOLI or PUUA_ECOLI

metacyc:ammonia assimilation cycle I
1. R2A514FF5, EC 6.3.1.2
   NH4(+) + ATP + L-glutamate -> H(+) + L-glutamine + ADP + phosphate  (cytoplasm)
   Genes: GLN1B_ECOLI or PUUA_ECOLI

metacyc:ammonia assimilation cycle II
1. R2A514FF5, EC 6.3.1.2
   NH4(+) + ATP + L-glutamate -> H(+) + L-glutamine + ADP + phosphate  (cytoplasm)
   Genes: GLN1B_ECOLI or PUUA_ECOLI

metacyc:nitrate reduction II (assimilatory)
1. R2A514FF5, EC 6.3.1.2
   NH4(+) + ATP + L-glutamate -> H(+) + L-glutamine + ADP + phosphate  (cytoplasm)
   Genes: GLN1B_ECOLI or PUUA_ECOLI

metacyc:nitrate reduction V (assimilatory)
1. RA9996BE5, EC 1.4.1.13, 1.4.1.3, 1.4.1.4
   H(+) + NH4(+) + 2-oxoglutarate + NADPH <-> H2O + NADP(+) + L-glutamate  (cytoplasm)
   Genes: DHE4_ECOLI
2. R2A514FF5, EC 6.3.1.2
   NH4(+) + ATP + L-glutamate -> H(+) + L-glutamine + ADP + phosphate  (cytoplasm)
   Genes: GLN1B_ECOLI or PUUA_ECOLI

metacyc:nitrate reduction VI (assimilatory)
1. RA9996BE5, EC 1.4.1.13, 1.4.1.3, 1.4.1.4
   H(+) + NH4(+) + 2-oxoglutarate + NADPH <-> H2O + NADP(+) + L-glutamate  (cytoplasm)
   Genes: DHE4_ECOLI
2. R2A514FF5, EC 6.3.1.2
   NH4(+) + ATP + L-glutamate -> H(+) + L-glutamine + ADP + phosphate  (cytoplasm)
   Genes: GLN1B_ECOLI or PUUA_ECOLI

seed:Ammonia assimilation
1. R2A514FF5, EC 6.3.1.2
   NH4(+) + ATP + L-glutamate -> H(+) + L-glutamine + ADP + phosphate  (cytoplasm)
   Genes: GLN1B_ECOLI or PUUA_ECOLI
2. R83ED5B3, EC 1.4.1.13
   H(+) + 2-oxoglutarate + L-glutamine + NADPH -> NADP(+) + 2 L-glutamate  (cytoplasm)
   Genes: GLTB_ECOLI and GLTD_ECOLI

seed:Ammonia assimilation/Ammonia to Glutamine
1. R2A514FF5, EC 6.3.1.2
   NH4(+) + ATP + L-glutamate -> H(+) + L-glutamine + ADP + phosphate  (cytoplasm)
   Genes: GLN1B_ECOLI or PUUA_ECOLI
2. R83ED5B3, EC 1.4.1.13
   H(+) + 2-oxoglutarate + L-glutamine + NADPH -> NADP(+) + 2 L-glutamate  (cytoplasm)
   Genes: GLTB_ECOLI and GLTD_ECOLI

metacyc:Entner-Doudoroff pathway I
1. R2AC56194, EC 4.2.1.12
   6-phospho-D-gluconate -> H2O + 2-dehydro-3-deoxy-6-phospho-D-gluconate  (cytoplasm)
   Genes: EDD_ECOLI
2. R6BE75EA, EC 4.1.2.14, 4.1.2.55
   2-dehydro-3-deoxy-6-phospho-D-gluconate -> pyruvate + D-glyceraldehyde 3-phosphate  (cytoplasm)
   Genes: ALKH_ECOLI

metacyc:L-arabinose degradation IV
1. R2B9950D1, EC 1.1.1.26, 1.1.1.29, 1.1.1.79
   H(+) + NADH + glyoxylate -> glycolate + NAD(+)  (cytoplasm)
   Genes: GHRA_ECOLI or GHRB_ECOLI
2. R59C3623B, EC 2.3.3.9
   H2O + acetyl-CoA + glyoxylate -> H(+) + CoA + (S)-malate  (cytoplasm)
   Genes: MASY_ECOLI or MASZ_ECOLI

metacyc:xylose degradation IV
1. R2B9950D1, EC 1.1.1.26, 1.1.1.29, 1.1.1.79
   H(+) + NADH + glyoxylate -> glycolate + NAD(+)  (cytoplasm)
   Genes: GHRA_ECOLI or GHRB_ECOLI
2. R59C3623B, EC 2.3.3.9
   H2O + acetyl-CoA + glyoxylate -> H(+) + CoA + (S)-malate  (cytoplasm)
   Genes: MASY_ECOLI or MASZ_ECOLI

metacyc:coenzyme A biosynthesis I
1. R2C8CA8CB, EC 2.7.1.24
   ATP + 3'-dephospho-CoA -> H(+) + CoA + ADP  (cytoplasm)
   Genes: COAE_ECOLI
2. RA8B728FF, EC 6.3.2.5
   (R)-4'-phosphopantothenate + L-cysteine + CTP -> H(+) + diphosphate + CMP + N-[(R)-4-phosphopantothenoyl]-L-cysteine  (cytoplasm)
   Genes: COABC_ECOLI

metacyc:coenzyme A biosynthesis II (mammalian)
1. R2C8CA8CB, EC 2.7.1.24
   ATP + 3'-dephospho-CoA -> H(+) + CoA + ADP  (cytoplasm)
   Genes: COAE_ECOLI
2. R8F756DED, EC 2.7.1.33
   ATP + (R)-pantothenate -> H(+) + (R)-4'-phosphopantothenate + ADP  (cytoplasm)
   Genes: COAA_ECOLI

metacyc:polymyxin resistance
1. R3CE0840A, EC 1.1.1.305
   NAD(+) + UDP-alpha-D-glucuronate -> NADH + CO2 + UDP-beta-L-threo-pentopyranos-4-ulose  (cytoplasm)
   Genes: ARNA_ECOLI
2. R2D0360BC, EC 2.6.1.87
   UDP-beta-L-threo-pentopyranos-4-ulose + L-glutamate <-> UDP-4-amino-4-deoxy-beta-L-arabinose + 2-oxoglutarate  (cytoplasm)
   Genes: ARNB_ECOLI

metacyc:3-dehydroquinate biosynthesis I
1. R2FC64CE2, EC 2.5.1.54
   H2O + D-erythrose 4-phosphate + phosphoenolpyruvate -> 7-phospho-2-dehydro-3-deoxy-D-arabino-heptonate + phosphate  (cytoplasm)
   Genes: AROF_ECOLI or AROG_ECOLI or AROH_ECOLI
2. R9D1B4549, EC 4.2.3.4
   7-phospho-2-dehydro-3-deoxy-D-arabino-heptonate -> 3-dehydroquinate + phosphate  (cytoplasm)
   Genes: AROB_ECOLI

ARG transport
1. R2FE5051D
   L-arginine [periplasmic space] + L-ornithine [cytoplasm] <-> L-arginine [cytoplasm] + L-ornithine [periplasmic space]
   Genes: ARCD_ECOLI

metacyc:L-threonine degradation V
1. R32A68C5A, EC 4.3.1.19
   L-threonine -> NH4(+) + 2-oxobutanoate  (cytoplasm)
   Genes: ILVA_ECOLI or SDHL_ECOLI or SDHM_ECOLI or TDCB_ECOLI

metacyc:drosopterin and aurodrosopterin biosynthesis
1. R35832EE3, EC 3.5.4.16
   H2O + GTP -> H(+) + formate + 7,8-dihydroneopterin 3'-triphosphate  (cytoplasm)
   Genes: GCH1_ECOLI

metacyc:preQ0 biosynthesis
1. R35832EE3, EC 3.5.4.16
   H2O + GTP -> H(+) + formate + 7,8-dihydroneopterin 3'-triphosphate  (cytoplasm)
   Genes: GCH1_ECOLI

metacyc:tetrahydrobiopterin biosynthesis I
1. R35832EE3, EC 3.5.4.16
   H2O + GTP -> H(+) + formate + 7,8-dihydroneopterin 3'-triphosphate  (cytoplasm)
   Genes: GCH1_ECOLI

metacyc:tetrahydrobiopterin biosynthesis II
1. R35832EE3, EC 3.5.4.16
   H2O + GTP -> H(+) + formate + 7,8-dihydroneopterin 3'-triphosphate  (cytoplasm)
   Genes: GCH1_ECOLI

metacyc:tetrahydrobiopterin biosynthesis III
1. R35832EE3, EC 3.5.4.16
   H2O + GTP -> H(+) + formate + 7,8-dihydroneopterin 3'-triphosphate  (cytoplasm)
   Genes: GCH1_ECOLI

metacyc:tetrahydromonapterin biosynthesis
1. R35832EE3, EC 3.5.4.16
   H2O + GTP -> H(+) + formate + 7,8-dihydroneopterin 3'-triphosphate  (cytoplasm)
   Genes: GCH1_ECOLI

metacyc:RXN-16003
1. R35C94825, EC 1.1.1.276
   H(+) + 2-aminomalonate semialdehyde + NADPH <-> NADP(+) + L-serine  (cytoplasm)
   Genes: YDFG_ECOLI

FUM transport
1. R361071C9
   succinate [periplasmic space] + fumarate [cytoplasm] <-> succinate [cytoplasm] + fumarate [periplasmic space]
   Genes: DCUA_ECOLI or DCUB_ECOLI or DCUC_ECOLI

metacyc:acetate conversion to acetyl-CoA
1. R3662C7FC, EC 6.2.1.1
   CoA + acetate + ATP -> diphosphate + AMP + acetyl-CoA  (cytoplasm)
   Genes: ACSA_ECOLI

metacyc:cis-genanyl-CoA degradation
1. R3662C7FC, EC 6.2.1.1
   CoA + acetate + ATP -> diphosphate + AMP + acetyl-CoA  (cytoplasm)
   Genes: ACSA_ECOLI

metacyc:ethanol degradation III
1. R65796506, EC 1.2.1.3, 1.2.1.5
   H2O + acetaldehyde + NAD(+) -> 2 H(+) + NADH + acetate  (cytoplasm)
   Genes: PUUC_ECOLI
2. R3662C7FC, EC 6.2.1.1
   CoA + acetate + ATP -> diphosphate + AMP + acetyl-CoA  (cytoplasm)
   Genes: ACSA_ECOLI

metacyc:ethanol degradation IV
1. R65796506, EC 1.2.1.3, 1.2.1.5
   H2O + acetaldehyde + NAD(+) -> 2 H(+) + NADH + acetate  (cytoplasm)
   Genes: PUUC_ECOLI
2. R3662C7FC, EC 6.2.1.1
   CoA + acetate + ATP -> diphosphate + AMP + acetyl-CoA  (cytoplasm)
   Genes: ACSA_ECOLI

metacyc:muropeptide degradation
1. R369C3C00, EC 5.1.1.20
   L-alanyl-D-glutamate <-> L-alanyl-L-glutamate  (cytoplasm)
   Genes: AEEP_ECOLI
2. RB47F026F, EC 3.4.13.18
   H2O + L-alanyl-L-glutamate -> L-alanine + L-glutamate  (cytoplasm)
   Genes: PEPD_ECOLI

metacyc:guanine and guanosine salvage
1. R36C11FB5, EC 2.4.2.22, 2.4.2.7, 2.4.2.8
   guanine + 5-phospho-alpha-D-ribose 1-diphosphate -> diphosphate + GMP  (cytoplasm)
   Genes: HPRT_ECOLI or XGPT_ECOLI
2. R552B9837, EC 2.4.2.1, 2.4.2.15
   guanine + alpha-D-ribose 1-phosphate <-> guanosine + phosphate  (cytoplasm)
   Genes: DEOD_ECOLI or XAPA_ECOLI

metacyc:guanine and guanosine salvage II
1. R36C11FB5, EC 2.4.2.22, 2.4.2.7, 2.4.2.8
   guanine + 5-phospho-alpha-D-ribose 1-diphosphate -> diphosphate + GMP  (cytoplasm)
   Genes: HPRT_ECOLI or XGPT_ECOLI

metacyc:trehalose biosynthesis I
1. R371FCA49, EC 2.4.1.15
   D-glucopyranose 6-phosphate + UDP-alpha-D-glucose -> H(+) + UDP + alpha,alpha-trehalose 6-phosphate  (cytoplasm)
   Genes: OTSA_ECOLI
2. R8CD42A12, EC 3.1.3.12
   H2O + alpha,alpha-trehalose 6-phosphate -> alpha,alpha-trehalose + phosphate  (cytoplasm)
   Genes: OTSB_ECOLI

seed:Trehalose Biosynthesis
1. R371FCA49, EC 2.4.1.15
   D-glucopyranose 6-phosphate + UDP-alpha-D-glucose -> H(+) + UDP + alpha,alpha-trehalose 6-phosphate  (cytoplasm)
   Genes: OTSA_ECOLI
2. R8CD42A12, EC 3.1.3.12
   H2O + alpha,alpha-trehalose 6-phosphate -> alpha,alpha-trehalose + phosphate  (cytoplasm)
   Genes: OTSB_ECOLI

seed:Trehalose Biosynthesis/Maltose to Trehalose
1. R371FCA49, EC 2.4.1.15
   D-glucopyranose 6-phosphate + UDP-alpha-D-glucose -> H(+) + UDP + alpha,alpha-trehalose 6-phosphate  (cytoplasm)
   Genes: OTSA_ECOLI
2. R8CD42A12, EC 3.1.3.12
   H2O + alpha,alpha-trehalose 6-phosphate -> alpha,alpha-trehalose + phosphate  (cytoplasm)
   Genes: OTSB_ECOLI

seed:Trehalose Biosynthesis/UDP glucose and Glucose6P to Trehalose
1. R371FCA49, EC 2.4.1.15
   D-glucopyranose 6-phosphate + UDP-alpha-D-glucose -> H(+) + UDP + alpha,alpha-trehalose 6-phosphate  (cytoplasm)
   Genes: OTSA_ECOLI
2. R8CD42A12, EC 3.1.3.12
   H2O + alpha,alpha-trehalose 6-phosphate -> alpha,alpha-trehalose + phosphate  (cytoplasm)
   Genes: OTSB_ECOLI

metacyc:C4 photosynthetic carbon assimilation cycle, NADP-ME type
1. R376B95D9, EC 1.1.1.40
   NADP(+) + (S)-malate -> CO2 + pyruvate + NADPH  (cytoplasm)
   Genes: MAO2_ECOLI
2. R5C2F31DB, EC 4.2.1.1
   CO2 + H2O <-> H(+) + hydrogencarbonate  (cytoplasm)
   Genes: CAN_ECOLI or CYNT_ECOLI

kegg:Isoquinoline alkaloid biosynthesis
1. R37B1A3D7, EC 1.4.3.21, 1.4.3.4, 1.4.9.2, 1.4.99.4
   H2O + dopamine + O2 -> 3,4-dihydroxyphenylacetaldehyde + NH4(+) + H2O2  (periplasmic space)
   Genes: AMO_ECOLI
2. R7F0E3AF7, EC 2.6.1.1, 2.6.1.5, 2.6.1.57, 2.6.1.9
   3-(4-hydroxyphenyl)pyruvate + L-glutamate <-> 2-oxoglutarate + L-tyrosine  (cytoplasm)
   Genes: AAT_ECOLI or TYRB_ECOLI

metacyc:aromatic biogenic amine degradation (bacteria)
1. R37B1A3D7, EC 1.4.3.21, 1.4.3.4, 1.4.9.2, 1.4.99.4
   H2O + dopamine + O2 -> 3,4-dihydroxyphenylacetaldehyde + NH4(+) + H2O2  (periplasmic space)
   Genes: AMO_ECOLI
2. REA2161C6, EC 1.4.3.21, 1.4.3.22, 1.4.3.4, 1.4.9.2, 1.4.99.4
   H2O + O2 + tyramine -> NH4(+) + H2O2 + (4-hydroxyphenyl)acetaldehyde  (periplasmic space)
   Genes: AMO_ECOLI

metacyc:dopamine degradation
1. R37B1A3D7, EC 1.4.3.21, 1.4.3.4, 1.4.9.2, 1.4.99.4
   H2O + dopamine + O2 -> 3,4-dihydroxyphenylacetaldehyde + NH4(+) + H2O2  (periplasmic space)
   Genes: AMO_ECOLI

Nucleotides and nucleic acids
1. R37F08057, EC 3.1.4.16
   H2O + 2',3'-cyclic GMP -> H(+) + 3'-GMP  (periplasmic space)
   Genes: CPDB_ECOLI
2. R5A4CF9C0, EC 1.7.3.3
   2 H2O + O2 + urate -> CO2 + H2O2 + allantoin  (cytoplasm)

metacyc:3.5.5.4-RXN
1. R396FA75E, EC 3.5.1.1, 3.5.1.38, 3.5.5.4
   L-asparagine + H2O -> NH4(+) + L-aspartate  (periplasmic space)
   Genes: ASPG2_ECOLI
2. R3DEA5779, EC 3.5.1.1, 3.5.1.38, 3.5.5.4
   L-asparagine + H2O -> NH4(+) + L-aspartate  (cytoplasm)
   Genes: ASPG1_ECOLI or IAAA_ECOLI

metacyc:L-asparagine degradation I
1. R396FA75E, EC 3.5.1.1, 3.5.1.38, 3.5.5.4
   L-asparagine + H2O -> NH4(+) + L-aspartate  (periplasmic space)
   Genes: ASPG2_ECOLI
2. R3DEA5779, EC 3.5.1.1, 3.5.1.38, 3.5.5.4
   L-asparagine + H2O -> NH4(+) + L-aspartate  (cytoplasm)
   Genes: ASPG1_ECOLI or IAAA_ECOLI

metacyc:superpathway of L-aspartate and L-asparagine biosynthesis
1. R396FA75E, EC 3.5.1.1, 3.5.1.38, 3.5.5.4
   L-asparagine + H2O -> NH4(+) + L-aspartate  (periplasmic space)
   Genes: ASPG2_ECOLI
2. R3DEA5779, EC 3.5.1.1, 3.5.1.38, 3.5.5.4
   L-asparagine + H2O -> NH4(+) + L-aspartate  (cytoplasm)
   Genes: ASPG1_ECOLI or IAAA_ECOLI

metacyc:L-leucine degradation I
1. R39997F27, EC 2.6.1.42, 2.6.1.6, 2.6.1.67
   4-methyl-2-oxopentanoate + L-glutamate -> L-leucine + 2-oxoglutarate  (cytoplasm)
   Genes: ILVE_ECOLI or TYRB_ECOLI

metacyc:L-leucine degradation III
1. R39997F27, EC 2.6.1.42, 2.6.1.6, 2.6.1.67
   4-methyl-2-oxopentanoate + L-glutamate -> L-leucine + 2-oxoglutarate  (cytoplasm)
   Genes: ILVE_ECOLI or TYRB_ECOLI

metacyc:leucine degradation IV
1. R39997F27, EC 2.6.1.42, 2.6.1.6, 2.6.1.67
   4-methyl-2-oxopentanoate + L-glutamate -> L-leucine + 2-oxoglutarate  (cytoplasm)
   Genes: ILVE_ECOLI or TYRB_ECOLI

seed:Leucine Degradation and HMG-CoA Metabolism
1. R39997F27, EC 2.6.1.42, 2.6.1.6, 2.6.1.67
   4-methyl-2-oxopentanoate + L-glutamate -> L-leucine + 2-oxoglutarate  (cytoplasm)
   Genes: ILVE_ECOLI or TYRB_ECOLI

seed:Leucine Degradation and HMG-CoA Metabolism/IsovalerylCoA to AcetoacetylCoA and AcetylCoA
1. R39997F27, EC 2.6.1.42, 2.6.1.6, 2.6.1.67
   4-methyl-2-oxopentanoate + L-glutamate -> L-leucine + 2-oxoglutarate  (cytoplasm)
   Genes: ILVE_ECOLI or TYRB_ECOLI